lane121s003986_megahit (franciscozorrilla/soil_auxo): Fatty acid synthesis
Organism: an organism or community that the file does not name
4 reactions and 7 genes.
The model file names no subsystems; reactions are grouped by the subsystem or pathway that their identifiers have in BiGG, VMH, KEGG or MetaCyc, so a group may be only a fragment of its pathway.

1. Fatty acid biosynthesis (n-C14:1) (FASC141ACP)
   Dodecanoyl-ACP (n-C12:0ACP) + 2 H+ + Malonyl-[acyl-carrier protein] + NADPH → Acyl carrier protein + CO2 + H2O + NADP+ + Cis-tetradec-7-enoyl-[acyl-carrier protein] (n-C14:1)  (cytosol)
   Genes: (k141_59_flag_0_multi_267_0000_len_79718_35 and k141_71_flag_0_multi_256_9951_len_625144_398 and k141_74_flag_0_multi_276_0000_len_471354_200) or (k141_68_flag_0_multi_264_9771_len_276970_271 and k141_71_flag_0_multi_256_9951_len_625144_398 and k141_74_flag_0_multi_276_0000_len_471354_200)

2. B-ketoacyl synthetase (octadecanoate) (KAS13), EC 2.3.1.41
   Acetyl-CoA + 23 H+ + 8 Malonyl CoA + 16 NADPH → 8 CO2 + 9 CoA + 7 H2O + 16 NADP+ + Octadecanoate (n-C18:0)  (cytosol)
   Genes: (k141_62_flag_0_multi_264_0199_len_759741_627 and k141_71_flag_0_multi_256_9951_len_625144_78) or (k141_62_flag_0_multi_264_0199_len_759741_409 and k141_62_flag_0_multi_264_0199_len_759741_627 and k141_71_flag_0_multi_256_9951_len_625144_78)

3. B-ketoacyl synthetase (n-C18:1) (KAS17)
   Acetyl-CoA + 22 H+ + 8 Malonyl CoA + 15 NADPH → 8 CO2 + 9 CoA + 7 H2O + 15 NADP+ + Octadecenoate (n-C18:1)  (cytosol)
   Genes: (k141_62_flag_0_multi_264_0199_len_759741_627 and k141_71_flag_0_multi_256_9951_len_625144_78) or (k141_62_flag_0_multi_264_0199_len_759741_409 and k141_62_flag_0_multi_264_0199_len_759741_627 and k141_71_flag_0_multi_256_9951_len_625144_78)

4. B-ketoacyl synthetase (n-C16:1) (KAS7)
   Acetyl-CoA + 19 H+ + 7 Malonyl CoA + 13 NADPH → 7 CO2 + 8 CoA + 6 H2O + Hexadecenoate (n-C16:1) + 13 NADP+  (cytosol)
   Genes: (k141_62_flag_0_multi_264_0199_len_759741_627 and k141_71_flag_0_multi_256_9951_len_625144_78) or (k141_62_flag_0_multi_264_0199_len_759741_409 and k141_62_flag_0_multi_264_0199_len_759741_627 and k141_71_flag_0_multi_256_9951_len_625144_78)